A KEGG organism pathway
Organism: Sphingobacterium sp. CZ-2 (Prokaryotes > Bacteria > Bacteroidota > Sphingobacterium)
Genes are placed on KEGG's reference pathway by orthology. The organism may not use every step.

Reactions:
3-[(3aS,4S,5R,7aS)-5-Hydroxy-7a-methyl-1-oxooctahydro-1H-inden-4-yl]-3-oxopropanoyl-CoA => Acetyl-CoA + (3aS,4S,5R,7aS)-5-Hydroxy-7a-methyl-1-oxooctahydro-1H-indene-4-carboxyl-CoA. 3-[(3aS,4S,5R,7aS)-5-Hydroxy-7a-methyl-1-oxooctahydro-1H-inden-4-yl]-3-oxopropanoyl-CoA + CoA <=> (3aS,4S,5R,7aS)-5-Hydroxy-7a-methyl-1-oxooctahydro-1H-indene-4-carboxyl-CoA + Acetyl-CoA (R13479, EC 2.3.1.16). Catalysed by acetyl-CoA acyltransferase: E3D81_14695.
9-Carboxy-6-methyl-3,7-dioxononanoyl-CoA => Acetyl-CoA + 7-Carboxy-4-methyl-5-oxoheptanoyl-CoA. 9-Carboxy-6-methyl-3,7-dioxononanoyl-CoA + CoA <=> 7-Carboxy-4-methyl-5-oxoheptanoyl-CoA + Acetyl-CoA (R13483, EC 2.3.1.16). Catalysed by acetyl-CoA acyltransferase: E3D81_14695.
3,24-Dioxocholest-4-en-26-oyl-CoA => Propanoyl-CoA + 3-Oxochol-4-en-24-oyl-CoA. 3,24-Dioxocholest-4-en-26-oyl-CoA + CoA <=> 3-Oxochol-4-en-24-oyl-CoA + Propanoyl-CoA (R13467, EC 2.3.1.16). Catalysed by acetyl-CoA acyltransferase: E3D81_14695.
3,22-Dioxochol-4-en-24-oyl-CoA => Acetyl-CoA + 3-Oxopregnene-20-carboxyl-CoA. 3,22-Dioxochol-4-en-24-oyl-CoA + CoA <=> 3-Oxopregnene-20-carboxyl-CoA + Acetyl-CoA (R13471, EC 2.3.1.16). Catalysed by acetyl-CoA acyltransferase: E3D81_14695.

This pathway is Steroid degradation - Sphingobacterium sp. CZ-2.
KEGG pathway sphz00984
Class: Metabolism > Xenobiotics biodegradation and metabolism
